De Novo Triacylglycerol Biosynthesis TG(16:1(9Z)/20:4(5Z,8Z,11Z,14Z)/22:4(7Z,10Z,13Z,16Z)) (SMP0074475, PW075491)

Organism: Bos taurus
Category: Metabolic
Propagated by homology from PW022361

Summary
A triglyceride (TG, triacylglycerol, TAG, or triacylglyceride) is an ester derived from glycerol and three fatty acids. Triglycerides are the main constituents of body fat in humans and other animals, as well as vegetable fat. They are also present in the blood to enable the bidirectional transference of adipose fat and blood glucose from the liver, and are a major component of human skin oils (Wikipedia). De novo biosynthesis of triglycerides is also known as the phosphatidic acid pathway, and it is mainly associated with the liver and adipose tissue. All membrane-localized enzymes are coloured dark green in the image. First, dihydroxyacetone phosphate (or glycerone phosphate) from glycolysis is used by the cytosolic enzyme glycerol-3-phosphate dehydrogenase [NAD(+)] to synthesize sn-glycerol 3-phosphate. Second, the mitochondrial outer membrane enzyme glycerol-3-phosphate acyltransferase esterifies an acyl-group to the sn-1 position of sn-glycerol 3-phosphate to form 1-acyl-sn-glycerol 3-phosphate (lysophosphatidic acid or LPA). The next three steps are localized to the endoplasmic reticulum membrane. The enzyme 1-acyl-sn-glycerol-3-phosphate acyltransferase converts LPA into phosphatidic acid (1,2-diacyl-sn-glycerol 3-phosphate) by esterifying an acyl-group to the sn-2 position of the glycerol backbone. Next, magnesium-dependent phosphatidate phosphatase catalyzes the conversion of phosphatidic acid into diacylglycerol. Last, the enzyme diacylglycerol O-acyltransferase synthesizes triacylglycerol from diacylglycerol and a fatty acyl-CoA.

Proteins
Glycerol-3-phosphate dehydrogenase [NAD(+)], cytoplasmic (GPD1, Q5EA88); Dihydroxyacetone phosphate acyltransferase (GNPAT, A4IF87); Lipin 1 (LPIN1, E1BPE8); Diacylglycerol O-acyltransferase 1 (DGAT1, Q8MK44); 1-acyl-sn-glycerol-3-phosphate acyltransferase alpha (AGPAT1, Q95JH2)

Metabolites
Adrenoyl-CoA; Arachidonyl-CoA; Coenzyme A; DG(16:1(9Z)/20:4(5Z,8Z,11Z,14Z)/0:0); Dihydroxyacetone phosphate; Glycerol 3-phosphate; Hydrogen Ion; LPA(16:1(9Z)/0:0); NAD; NADH; PA(16:1(9Z)/20:4(5Z,8Z,11Z,14Z)); Palmitoleyl-CoA; Phosphate; TG(16:1(9Z)/20:4(5Z,8Z,11Z,14Z)/22:4(7Z,10Z,13Z,16Z)); Water

Reactions and transport
1. NADH + Dihydroxyacetone phosphate + Hydrogen Ion => NAD + Glycerol 3-phosphate; enzyme: Glycerol-3-phosphate dehydrogenase [NAD(+)], cytoplasmic (GPD1)
2. Palmitoleyl-CoA + Glycerol 3-phosphate => Coenzyme A + LPA(16:1(9Z)/0:0); enzyme: Dihydroxyacetone phosphate acyltransferase (GNPAT)
3. Transport: LPA(16:1(9Z)/0:0) [Mitochondrial Outer Membrane] => LPA(16:1(9Z)/0:0) [Endoplasmic Reticulum Membrane]
4. LPA(16:1(9Z)/0:0) + Arachidonyl-CoA => Coenzyme A + PA(16:1(9Z)/20:4(5Z,8Z,11Z,14Z)); enzyme: 1-acyl-sn-glycerol-3-phosphate acyltransferase alpha (AGPAT1)
5. Water + PA(16:1(9Z)/20:4(5Z,8Z,11Z,14Z)) => DG(16:1(9Z)/20:4(5Z,8Z,11Z,14Z)/0:0) + Phosphate; enzyme: Lipin 1 (LPIN1)
6. DG(16:1(9Z)/20:4(5Z,8Z,11Z,14Z)/0:0) + Adrenoyl-CoA => Coenzyme A + TG(16:1(9Z)/20:4(5Z,8Z,11Z,14Z)/22:4(7Z,10Z,13Z,16Z)); enzyme: Diacylglycerol O-acyltransferase 1 (DGAT1)

Linked pathways
Glycolysis via Dihydroxyacetone phosphate

References
PMID 8944226